Ubiquinone and other terpenoid-quinone biosynthesis in Cutibacterium acnes HL059PA2
Subsystem of AGORA2 Cutibacterium acnes HL059PA2, a genome-scale metabolic model of Cutibacterium acnes HL059PA2, version 2.01. It holds 20 reactions and 9 genes.

reaction | equation | compartment | EC | gene rule | PMID
AMMQLT8: S-adenosylmethione:2-demthylmenaquinole methyltransferase (menaquinone 8) | 2-Demethylmenaquinol 8 + S-Adenosyl-L-methionine -> S-Adenosyl-L-homocysteine + H+ + Menaquinol 8 | cytosol | 2.1.1.163 | - | -
AMMQT8r: S-adenosylmethione:2-demthylmenaquinone methyltransferase (menaquinone 8) | 2-Demethylmenaquinone 8 + S-Adenosyl-L-methionine <-> S-Adenosyl-L-homocysteine + H+ + Menaquinone 8 | cytosol | - | 765092.3.2119.peg | -
CHRPL: Chorismate pyruvate lyase | chorismate -> 4-hydroxybenzoate + Pyruvate | cytosol | 4.1.3.40 | - | -
HBZOPT: Hydroxybenzoate octaprenyltransferase | 4-hydroxybenzoate + all-trans-Octaprenyl diphosphate -> 3-Octaprenyl-4-hydroxybenzoate + Diphosphate | cytosol | 2.5.1.39 | - | -
OPHBDC: Octaprenyl-hydroxybenzoate decarboxylase | 3-Octaprenyl-4-hydroxybenzoate + H+ -> 2-Octaprenylphenol + CO2 | cytosol | 4.1.1.- | - | -
OPHHX3: 2-Octaprenylphenol hydroxylase (anaerobic) | 2-Octaprenylphenol + 2 ATP + 3 H2O + NAD+ -> 2-Octaprenyl-6-hydroxyphenol + 2 ADP + 3 H+ + NADH + 2 phosphate | cytosol | - | - | -
OHPHM: 2-octaprenyl-6-hydroxyphenol methylase | 2-Octaprenyl-6-hydroxyphenol + S-Adenosyl-L-methionine -> 2-Octaprenyl-6-methoxyphenol + S-Adenosyl-L-homocysteine + H+ | cytosol | 2.1.1.222, 2.1.1.64 | - | -
OMPHHX3: 2-octaprenyl-6-methoxyphenol hydroxylase (anaerobic) | 2-Octaprenyl-6-methoxyphenol + 2 ATP + 3 H2O + NAD+ -> 2-Octaprenyl-6-methoxy-1,4-benzoquinol + 2 ADP + 3 H+ + NADH + 2 phosphate | cytosol | 1.14.13.- | - | -
OMBZLM: 2-Octaprenyl-6-methoxy-benzoquinol methylase | 2-Octaprenyl-6-methoxy-1,4-benzoquinol + S-Adenosyl-L-methionine -> 2-Octaprenyl-3-methyl-6-methoxy- 1,4-benzoquinol + S-Adenosyl-L-homocysteine + H+ | cytosol | 2.1.1.201 | - | -
OMMBLHX3: 2-Octaprenyl-3-methyl-6-methoxy-1,4-benzoquinol hydroxylase (anaerobic) | 2-Octaprenyl-3-methyl-6-methoxy- 1,4-benzoquinol + 2 ATP + 3 H2O + NAD+ -> 2-Octaprenyl-3-methyl-5-hydroxy-6-methoxy-1,4-benzoquinol + 2 ADP + 3 H+ + NADH + 2 phosphate | cytosol | 1.14.13.- | - | -
DMQMT: 3-Dimethylubiquinonol 3-methyltransferase | 2-Octaprenyl-3-methyl-5-hydroxy-6-methoxy-1,4-benzoquinol + S-Adenosyl-L-methionine -> S-Adenosyl-L-homocysteine + H+ + Ubiquinol-8 | cytosol | 2.1.1.64 | - | -
ICHORS: isochorismate synthase | chorismate <-> Isochorismate | cytosol | 5.4.99.6 | 765092.3.1554.peg | -
SEPHCHS: 2-succinyl-5-enolpyruvyl-6-hydroxy-3-cyclohexene-1-carboxylic-acid synthase | 2-Oxoglutarate + H+ + Isochorismate -> 2-Succinyl-5-enolpyruvyl-6-hydroxy-3-cyclohexene-1-carboxylate + CO2 | cytosol | 2.2.1.9 | 765092.3.1553.peg | -
SHCHCS3: 2-succinyl-6-hydroxy-2,4-cyclohexadiene-1-carboxylate synthase | 2-Succinyl-5-enolpyruvyl-6-hydroxy-3-cyclohexene-1-carboxylate -> 2-Succinyl-6-hydroxy-2,4-cyclohexadiene-1-carboxylate + Pyruvate | cytosol | 4.2.99.20 | - | -
SUCBZS: O-succinylbenzoate-CoA synthase | 2-Succinyl-6-hydroxy-2,4-cyclohexadiene-1-carboxylate -> H2O + o-Succinylbenzoate | cytosol | 4.2.1.- | 765092.3.1552.peg | -
SUCBZL: o-succinylbenzoate-CoA ligase | ATP + CoA + o-Succinylbenzoate -> AMP + Diphosphate + O-Succinylbenzoyl-CoA | cytosol | 6.2.1.26 | 765092.3.1557.peg | -
DHNAS: 1,4-dihydroxy-2-naphthoyl-CoA synthase | H+ + O-Succinylbenzoyl-CoA -> 1,4-Dihydroxy-2-naphthoyl-CoA + H2O | cytosol | - | HMPREF9590_RS03890 | -
NCOAH: 1,4-dihydroxy-2-naphthoyl-CoA hydrolase | 1,4-Dihydroxy-2-naphthoyl-CoA + H2O -> CoA + 1,4-Dihydroxy-2-naphthoate + H+ | cytosol | - | 765092.3.1433.peg | -
DHNAOT: 1,4-dihydroxy-2-naphthoate octaprenyltransferase | 1,4-Dihydroxy-2-naphthoate + all-trans-Octaprenyl diphosphate -> 2-Demethylmenaquinone 8 + CO2 + H+ + Diphosphate | cytosol | - | 765092.3.2127.peg | -
NPHS: naphthoate synthase | O-Succinylbenzoyl-CoA -> CoA + 1,4-Dihydroxy-2-naphthoate | cytosol | 4.1.3.36 | 765092.3.1558.peg | -